EMBL GEMs Weissella cibaria CH2: Inorganic Ion Transport and Metabolism
Organism: Weissella cibaria CH2
14 reactions and 8 genes.
The model file names no subsystems; reactions are grouped by the subsystem or pathway that their identifiers have in BiGG, VMH, KEGG or MetaCyc, so a group may be only a fragment of its pathway.

1. Chloride transport out via proton antiport (2:1) (periplasm)
   H+ [cytosol] + 2 Chloride [periplasm] → 2 Chloride [cytosol] + H+ [periplasm]
   Genes: WP_060654430.1

2. Iron (II) transport via ABC system (periplasm)
   ATP [cytosol] + H2O [cytosol] + Fe2+ [periplasm] → ADP [cytosol] + Fe2+ [cytosol] + H+ [cytosol] + Phosphate [cytosol]
   Genes: era or WP_043707833.1

3. Magnesium (Mg+2) ABC transporter (ubtake, periplasm), EC 3.6.3.2
   ATP [cytosol] + H2O [cytosol] + Magnesium [periplasm] → ADP [cytosol] + H+ [cytosol] + Magnesium [cytosol] + Phosphate [cytosol]
   Genes: WP_060653523.1

4. Manganese (Mn+2) transport out via proton antiport (periplasm)
   Mn2+ [cytosol] + H+ [periplasm] → H+ [cytosol] + Mn2+ [periplasm]
   Genes: AUC62_RS05090

5. Sodium transport out via proton antiport (cytoplasm to periplasm)
   Sodium [cytosol] + H+ [periplasm] → H+ [cytosol] + Sodium [periplasm]
   Genes: WP_060654860.1

6. Ammonia reversible transport (periplasm)
   Ammonium [periplasm] ⇌ Ammonium [cytosol]
   Genes: none (spontaneous)

7. Phosphate reversible transport via symport (periplasm)
   H+ [periplasm] + Phosphate [periplasm] ⇌ H+ [cytosol] + Phosphate [cytosol]
   Genes: WP_043707535.1

8. Zinc (Zn+2) transport out via proton antiport (periplasm)
   Zinc [cytosol] + H+ [periplasm] → H+ [cytosol] + Zinc [periplasm]
   Genes: AUC62_RS05090

9. Cadmium (Cd+2) transport out via proton antiport (periplasm)
   Cadmium [cytosol] + H+ [periplasm] → H+ [cytosol] + Cadmium [periplasm]
   Genes: AUC62_RS05090

10. Cadmium (+2) transport in via permease (no H+)
   Cadmium [periplasm] → Cadmium [cytosol]

11. Potassium transport in via proton symport (periplasm)
   H+ [periplasm] + Potassium [periplasm] → H+ [cytosol] + Potassium [cytosol]
   Genes: WP_060655220.1

12. Potassium transport out via proton antiport (periplasm)
   Potassium [cytosol] + H+ [periplasm] → H+ [cytosol] + Potassium [periplasm]
   Genes: WP_060654860.1

13. Nickle (Ni+2) transport out via proton antiport (periplasm)
   Nickel [cytosol] + H+ [periplasm] → H+ [cytosol] + Nickel [periplasm]
   Genes: AUC62_RS05090

14. Nickel (+2) transport in via permease (no H+)
   Nickel [periplasm] → Nickel [cytosol]

Genes: AUC62_RS05090, WP_060654430.1, era, WP_043707833.1, WP_060655220.1, WP_060654860.1, WP_060653523.1, WP_043707535.1